One subsystem of P3_A10 (Mvgnu/glyclact), a genome-scale metabolic model of an organism or community that the file does not name: 16 reactions and 9 genes.
The model file names no subsystems; reactions are grouped by the subsystem or pathway that their identifiers have in BiGG, VMH, KEGG or MetaCyc, so a group may be only a fragment of its pathway.

1. 4-(2-Aminoethyl)-1,2-benzenediol:oxygen oxidoreductase(deaminating)(flavin-containing), EC 1.4.3.21, 1.4.3.4, 1.4.9.2, 1.4.99.4
   Dopamine + H2O + O2 → 3,4-Dihydroxyphenylacetaldehyde + Hydrogen peroxide + Ammonium  (periplasm)
   Genes: HBJIPAMK_05088

2. Agmatine deaminase, EC 3.5.3.12
   Agmatine + H2O → N-Carbamoylputrescine + Ammonium  (cytosol)

3. N-carbamoylputrescine amidohydrolase
   N-Carbamoylputrescine + 2 H2O + H+ → Bicarbonate + Ammonium + Putrescine  (cytosol)
   Genes: HBJIPAMK_05232

4. Urea carboxylase, EC 6.3.4.6
   ATP + Bicarbonate + Urea ⇌ ADP + Allophanate + H+ + Phosphate  (cytosol)
   Genes: HBJIPAMK_02854

5. Allophanate hydrolase, EC 3.5.1.54
   Allophanate + H2O + 3 H+ → 2 CO2 + 2 Ammonium  (cytosol)
   Genes: HBJIPAMK_02854 or HBJIPAMK_05920

6. Allantoinase, EC 3.5.2.5
   Allantoin + H2O → Allantoate + H+  (cytosol)
   Genes: HBJIPAMK_02878

7. Allantoate amidinohydrolase
   Allantoate + H2O + 2 H+ → CO2 + Ammonium + S-ureidoglycine  (cytosol)
   Genes: HBJIPAMK_02879

8. Ureidoglycine aminohydrolase
   H2O + S-ureidoglycine → Ammonium + (-)-Ureidoglycolate  (cytosol)

9. Ureidoglycolate hydrolase, EC 3.5.1.116, 3.5.3.19
   H2O + 2 H+ + (-)-Ureidoglycolate → CO2 + Glyoxylate + 2 Ammonium  (cytosol)
   Genes: HBJIPAMK_02880

10. Nitric oxide dioxygenase, EC 1.14.12.17
   NADPH + 2 Nitric oxide + 2 O2 → H+ + NADP+ + 2 Nitrate  (cytosol)

11. Nitrate reductase (NADH), EC 1.7.1.1, 1.7.1.2
   H+ + NADH + Nitrate → H2O + NAD+ + Nitrite  (cytosol)
   Genes: HBJIPAMK_01807

12. Nitrite Reductase (NADPH), EC 1.7.1.4
   5 H+ + 3 NADPH + Nitrite → 2 H2O + 3 NADP+ + Ammonium  (cytosol)
   Genes: HBJIPAMK_03093

13. Nitrite reductase (NADH)
   4 H+ + 3 NADH + Nitrite → H2O + 3 NAD+ + Ammonium hydroxide  (cytosol)
   Genes: HBJIPAMK_03093

14. Nitrite reductase (NADPH), EC 1.7.1.4
   4 H+ + 3 NADPH + Nitrite → H2O + 3 NADP+ + Ammonium hydroxide  (cytosol)
   Genes: HBJIPAMK_03093

15. Phenethylamine oxidase, EC 1.4.3.21, 1.4.3.22, 1.4.3.4, 1.4.3.6
   H2O + O2 + Phenethylamine → Hydrogen peroxide + Ammonium + Phenylacetaldehyde  (periplasm)
   Genes: HBJIPAMK_05088

16. Tyramine:oxygen oxidoreductase(deaminating)(flavin-containing) (periplasm), EC 1.4.3.21, 1.4.3.22, 1.4.3.4, 1.4.9.2, 1.4.99.4
   H2O + O2 + Tyramine → 4-Hydroxyphenylacetaldehyde + Hydrogen peroxide + Ammonium  (periplasm)
   Genes: HBJIPAMK_05088

Genes: HBJIPAMK_05088, HBJIPAMK_02879, HBJIPAMK_02878, HBJIPAMK_02854, HBJIPAMK_05920, HBJIPAMK_05232, HBJIPAMK_01807, HBJIPAMK_03093, HBJIPAMK_02880

Subsystem: Nitrogen metabolism